AGORA2 Staphylococcus aureus subsp aureus 21196: Pentose phosphate pathway
Organism: Staphylococcus aureus subsp aureus 21196
21 reactions and 19 genes.

- ATP + 2-deoxy-D-ribose → 2-deoxy-D-ribose 5-phosphate(2-) + ADP + H+ in the cytosol. Deoxyribokinase (EC 2.7.1.15), encoded by SA21196_RS09715.
- 2-deoxy-D-ribose 5-phosphate(2-) ⇌ Acetaldehyde + Glyceraldehyde 3-phosphate in the cytosol. 2-Deoxy-D-ribose-5-phosphate acetaldehyde-lyase (EC 4.1.2.4), encoded by SA21196_RS05985 or SA21196_RS08465.
- Glyceraldehyde 3-phosphate + Sedoheptulose 7-phosphate ⇌ D-Erythrose 4-phosphate + D-Fructose 6-phosphate in the cytosol. Transaldolase (EC 2.2.1.2), encoded by 904729.3.678_41.peg.
- Sedoheptulose 1,7-bisphosphate ⇌ Dihydroxyacetone phosphate + D-Erythrose 4-phosphate in the cytosol. Sedoheptulose 1,7-bisphosphate D-glyceraldehyde-3-phosphate-lyase (EC 4.1.2.13), encoded by SA21196_RS08405 or SA21196_RS08975.
- D-Erythrose 4-phosphate + D-xylulose 5-phosphate(2-) ⇌ D-Fructose 6-phosphate + Glyceraldehyde 3-phosphate in the cytosol. Transketolase (EC 2.2.1.1), encoded by 904729.3.1755_42.peg.
- alpha-D-Ribose 5-phosphate + D-xylulose 5-phosphate(2-) ⇌ Glyceraldehyde 3-phosphate + Sedoheptulose 7-phosphate in the cytosol. Transketolase (EC 2.2.1.1), encoded by 904729.3.1755_42.peg.
- ATP + Sedoheptulose 7-phosphate → ADP + H+ + Sedoheptulose 1,7-bisphosphate in the cytosol. ATPSedoheptulose 7-phosphate 1-phosphotransferase (EC 2.7.1.11), encoded by SA21196_RS07305.
- 2-Deoxy-D-ribose 1-phosphate ⇌ 2-deoxy-D-ribose 5-phosphate(2-) in the cytosol. 2-Deoxy-D-Ribose 1-Phosphate 1, 5-Phosphomutase Ec:5.4.2.7, encoded by SA21196_RS05980.
- beta-D-glucose 6-phosphate + NADP+ ⇌ 6-phospho-D-glucono-1,5-lactone + H+ + NADPH in the cytosol. beta-D-Glucose-6-phosphateNADP+ 1-oxoreductase (EC 1.1.1.49), encoded by 904729.3.1898_46.peg.
- 6-phospho-D-glucono-1,5-lactone + H2O → 6-Phospho-D-gluconate + H+ in the cytosol. 6-Phosphogluconolactonase (EC 3.1.1.31), encoded by 904729.3.1451_32.peg.
- 6-Phospho-D-gluconate + NADP+ → CO2 + NADPH + D-ribulose 5-phosphate(2-) in the cytosol. Phosphogluconate Dehydrogenase (EC 1.1.1.351, 1.1.1.44), encoded by 904729.3.1905_18.peg.
- D-ribulose 5-phosphate(2-) ⇌ D-xylulose 5-phosphate(2-) in the cytosol. Ribulose 5-Phosphate 3-Epimerase (EC 5.1.3.1), encoded by SA21196_RS12405.
- alpha-D-Ribose 5-phosphate ⇌ D-ribulose 5-phosphate(2-) in the cytosol. Ribose-5-Phosphate Isomerase (EC 5.3.1.6), encoded by SA21196_RS11165.
- D-Glucose 6-phosphate + NADP+ → 6-phospho-D-glucono-1,5-lactone + H+ + NADPH in the cytosol. glucose 6-phosphate dehydrogenase, encoded by 904729.3.1898_46.peg.
- ATP + D-gluconate → 6-Phospho-D-gluconate + ADP + H+ in the cytosol. gluconokinase (EC 2.7.1.12), encoded by SA21196_RS11715.
- alpha-D-Ribose 1-phosphate ⇌ alpha-D-Ribose 5-phosphate in the cytosol. Phosphopentomutase (EC 5.4.2.-, 5.4.2.2, 5.4.2.7), encoded by SA21196_RS05980.
- ATP + alpha-D-Ribose 5-phosphate ⇌ AMP + H+ + 5-Phospho-alpha-D-ribose 1-diphosphate in the cytosol. Phosphoribosylpyrophosphate Synthetase (EC 2.7.6.1), encoded by SA21196_RS07950.
- ATP + D-ribose → ADP + H+ + alpha-D-Ribose 5-phosphate in the cytosol. Ribokinase (EC 2.7.1.15), encoded by SA21196_RS09715.
- ATP + D-ribulose → ADP + H+ + D-ribulose 5-phosphate(2-) in the cytosol. D-Ribulokinase (EC 2.7.1.47), encoded by SA21196_RS06200.
- ATP + L-Ribulose → ADP + H+ + L-Ribulose 5-phosphate in the cytosol. L-ribulokinase (L-ribulose) (EC 2.7.1.16), encoded by SA21196_RS06200.
- NAD+ + xylitol ⇌ H+ + NADH + D-xylulose in the cytosol. Xylitol Dehydrogenase (D-Xyulose-Forming) (EC 1.1.1.9), encoded by SA21196_RS09800 or SA21196_RS09780.